Methane metabolism - Dysgonomonas sp. HDW5B
KEGG pathway dyh00680
Organism: Dysgonomonas sp. HDW5B (Prokaryotes > Bacteria > Bacteroidota > Dysgonomonas)
Derived from the reference map by orthology, which does not show that the pathway is active here.
Only part of this genome's gene assignments is listed here.
Class: Metabolism > Energy metabolism

[Serine biosynthesis, glycerate-3P => serine (module M00020, complete in this genome)]
1. 3-Phospho-D-glycerate => 3-Phosphonooxypyruvate. 3-Phospho-D-glycerate + NAD+ <=> 3-Phosphonooxypyruvate + NADH + H+ (R01513, EC 1.1.1.95). Catalysed by D-3-phosphoglycerate dehydrogenase / 2-oxoglutarate reductase: G7051_03545.
2. 3-Phosphonooxypyruvate => O-Phospho-L-serine. O-Phospho-L-serine + 2-Oxoglutarate <=> 3-Phosphonooxypyruvate + L-Glutamate (R04173, EC 2.6.1.52). Catalysed by phosphoserine aminotransferase: serC (G7051_03550).
3. O-Phospho-L-serine => L-Serine. O-Phospho-L-serine + H2O <=> L-Serine + Orthophosphate (R00582, EC 3.1.3.3). Catalysed by phosphoserine phosphatase: serB (G7051_18110).

[Formaldehyde assimilation, xylulose monophosphate pathway (module M00344, partly present)]
1. Formaldehyde => Glycerone. Reaction R01440.
2. Glycerone => Glycerone phosphate. Reaction R01011.
3. Glycerone phosphate <=> D-Fructose 1,6-bisphosphate. D-Fructose 1,6-bisphosphate <=> Glycerone phosphate + D-Glyceraldehyde 3-phosphate (R01068, EC 4.1.2.13). Catalysed by fructose-bisphosphate aldolase, class II: G7051_14050; fructose-bisphosphate aldolase, class I: G7051_15160.
4. D-Fructose 1,6-bisphosphate => D-Fructose 6-phosphate. D-Fructose 1,6-bisphosphate + H2O <=> D-Fructose 6-phosphate + Orthophosphate (R00762, EC 3.1.3.11). Catalysed by fructose-1,6-bisphosphatase I: fbp (G7051_15760).

[Further reactions]
  Glycine => L-Serine. 5,10-Methylenetetrahydrofolate + Glycine + H2O <=> Tetrahydrofolate + L-Serine (R00945, EC 2.1.2.1). Catalysed by glycine hydroxymethyltransferase: G7051_01295.
  2-Phospho-D-glycerate <=> Phosphoenolpyruvate. 2-Phospho-D-glycerate <=> Phosphoenolpyruvate + H2O (R00658, EC 4.2.1.11). Catalysed by enolase 1/2/3: eno (G7051_03865).
  Phosphoenolpyruvate => Oxaloacetate. Orthophosphate + Oxaloacetate <=> H2O + Phosphoenolpyruvate + CO2 (R00345, EC 4.1.1.31). Catalysed by phosphoenolpyruvate carboxylase: ppc (G7051_10010).
  Oxaloacetate => (S)-Malate. (S)-Malate + NAD+ <=> Oxaloacetate + NADH + H+ (R00342, EC 1.1.1.37). Catalysed by malate dehydrogenase: G7051_14765, mdh (G7051_17050).
  Coenzyme M 7-mercaptoheptanoylthreonine-phosphate heterodisulfide => Coenzyme B + Coenzyme M. Coenzyme B + Coenzyme M + 2 Oxidized ferredoxin <=> Coenzyme M 7-mercaptoheptanoylthreonine-phosphate heterodisulfide + 2 Reduced ferredoxin + 2 H+ (R11931, EC 1.8.7.3). Catalysed by heterodisulfide reductase subunit A2: G7051_05515; heterodisulfide reductase subunit B2: G7051_05510; heterodisulfide reductase subunit C2: G7051_05505.
  Coenzyme M 7-mercaptoheptanoylthreonine-phosphate heterodisulfide => Coenzyme B + Coenzyme M. Coenzyme B + Coenzyme M + 2 Coenzyme F420 + 2 Reduced ferredoxin + 2 H+ <=> Coenzyme M 7-mercaptoheptanoylthreonine-phosphate heterodisulfide + 2 Reduced coenzyme F420 + 2 Oxidized ferredoxin (R11928, EC 1.8.98.4). Catalysed by heterodisulfide reductase subunit A2: G7051_05515; heterodisulfide reductase subunit B2: G7051_05510; heterodisulfide reductase subunit C2: G7051_05505.
  Coenzyme M 7-mercaptoheptanoylthreonine-phosphate heterodisulfide => Coenzyme B + Coenzyme M. Coenzyme B + Coenzyme M + 2 Reduced ferredoxin + 2 H+ <=> Coenzyme M 7-mercaptoheptanoylthreonine-phosphate heterodisulfide + 2 Oxidized ferredoxin + 2 Hydrogen (R11943, EC 1.8.98.5). Catalysed by heterodisulfide reductase subunit A2: G7051_05515; heterodisulfide reductase subunit B2: G7051_05510; heterodisulfide reductase subunit C2: G7051_05505; F420-non-reducing hydrogenase iron-sulfur subunit: G7051_05525.
  Coenzyme M 7-mercaptoheptanoylthreonine-phosphate heterodisulfide => Coenzyme B + Coenzyme M. Coenzyme B + Coenzyme M + 2 Reduced ferredoxin + 2 CO2 + 2 H+ <=> Coenzyme M 7-mercaptoheptanoylthreonine-phosphate heterodisulfide + 2 Oxidized ferredoxin + 2 Formate (R11944, EC 1.8.98.6). Catalysed by heterodisulfide reductase subunit A2: G7051_05515; heterodisulfide reductase subunit B2: G7051_05510; heterodisulfide reductase subunit C2: G7051_05505; F420-non-reducing hydrogenase iron-sulfur subunit: G7051_05525.
  Acetate <=> Acetyl phosphate. ATP + Acetate <=> ADP + Acetyl phosphate (R00315, EC 2.7.2.1). Catalysed by acetate kinase: G7051_06850.
  Acetyl phosphate <=> Acetyl-CoA. Acetyl-CoA + Orthophosphate <=> CoA + Acetyl phosphate (R00230, EC 2.3.1.8). Catalysed by phosphate acetyltransferase: pta (G7051_06860).
  Acetate <=> Acetyl-CoA. ATP + Acetate + CoA <=> AMP + Diphosphate + Acetyl-CoA (R00235, EC 6.2.1.1). Catalysed by acetyl-CoA synthetase: G7051_16885.
  (2R)-O-Phospho-3-sulfolactate => (2R)-3-Sulfolactate. (2R)-O-Phospho-3-sulfolactate + H2O <=> (2R)-3-Sulfolactate + Orthophosphate (R05789, EC 3.1.3.71). Catalysed by 2-phosphosulfolactate phosphatase: G7051_17240.
  (2R)-3-Sulfolactate => 3-Sulfopyruvate. (2R)-3-Sulfolactate + NAD+ <=> 3-Sulfopyruvate + NADH + H+ (R07136, EC 1.1.1.37). Catalysed by malate dehydrogenase: G7051_14765, mdh.
  D-Fructose 6-phosphate => D-Fructose 1,6-bisphosphate. ATP + D-Fructose 6-phosphate <=> ADP + D-Fructose 1,6-bisphosphate (R00756, EC 2.7.1.11). Catalysed by 6-phosphofructokinase 1: pfkA (G7051_13405).
  L-Serine => 5,10-Methylenetetrahydromethanopterin. L-Serine + 5,6,7,8-Tetrahydromethanopterin <=> 5,10-Methylenetetrahydromethanopterin + Glycine + H2O (R09099, EC 2.1.2.1). Catalysed by glycine hydroxymethyltransferase: G7051_01295.
  2-Phospho-D-glycerate <=> 3-Phospho-D-glycerate (R01518, EC 5.4.2.11, 5.4.2.12). Catalysed by 2,3-bisphosphoglycerate-dependent phosphoglycerate mutase: gpmA (G7051_09620); 2,3-bisphosphoglycerate-independent phosphoglycerate mutase: G7051_06080.

[Modules complete in this genome]
  Serine biosynthesis, glycerate-3P => serine (M00020)
